GCA_013009555.1 (dienerlab/2026_strain_course): menaquinol-4 biosynthesis I
Organism: an organism or community that the file does not name
3 reactions and 1 gene.

1. rxn04674 (rxn04674_c0), EC 2.1.1.163
   S-Adenosyl-L-methionine + Demethylphylloquinone => H+ + S-Adenosyl-homocysteine + Vitamin K1  (cytosol)
   Genes: CP046176_1_1324

2. S-adenosylmethione:2-demthylmenaquinole methyltransferase (menaquinone 8) (rxn08130_c0), EC 2.1.1.163
   S-Adenosyl-L-methionine + 2-Demethylmenaquinol 8 => H+ + S-Adenosyl-homocysteine + Menaquinol 8  (cytosol)
   Genes: CP046176_1_1324

3. RXN-9220 (rxn25456_c0), EC 2.1.1.163
   S-Adenosyl-L-methionine + 2-[(2E,6E,10E,14E,18E)-3,7,11,15,19,23-hexamethyltetracosa-2,6,10,14,18,22-hexaen-1-yl]naphthalene-1,4-diol => H+ + S-Adenosyl-homocysteine + Menaquinol6  (cytosol)
   Genes: CP046176_1_1324